Cardiolipin Biosynthesis CL(i-13:0/i-22:0/a-17:0/i-21:0) (SMP0060249, PW061199)

Organism: Homo sapiens
Category: Disease

Description
Cardiolipin (CL) is an important component of the inner mitochondrial membrane where it constitutes about 20% of the total lipid composition. It is essential for the optimal function of numerous enzymes that are involved in mitochondrial energy metabolism. (Wikipedia) Cardiolipin biosynthesis occurs mainly in the mitochondria, but there also exists an alternative synthesis route for CDP-diacylglycerol that takes place in the endoplasmic reticulum. This second route may supplement this pathway. All membrane-localized enzymes are coloured dark green in the image. First, dihydroxyacetone phosphate (or glycerone phosphate) from glycolysis is used by the cytosolic enzyme glycerol-3-phosphate dehydrogenase [NAD(+)] to synthesize sn-glycerol 3-phosphate. Second, the mitochondrial outer membrane enzyme glycerol-3-phosphate acyltransferase esterifies an acyl-group to the sn-1 position of sn-glycerol 3-phosphate to form 1-acyl-sn-glycerol 3-phosphate (lysophosphatidic acid or LPA). Third, the enzyme 1-acyl-sn-glycerol-3-phosphate acyltransferase converts LPA into phosphatidic acid (PA or 1,2-diacyl-sn-glycerol 3-phosphate) by esterifying an acyl-group to the sn-2 position of the glycerol backbone. PA is then transferred to the inner mitochondrial membrane to continue cardiolipin synthesis. Fourth, magnesium-dependent phosphatidate cytidylyltransferase catalyzes the conversion of PA into CDP-diacylglycerol. Fifth, CDP-diacylglycerol--glycerol-3-phosphate 3-phosphatidyltransferase synthesizes phosphatidylglycerophosphate (PGP). Sixth, phosphatidylglycerophosphatase and protein-tyrosine phosphatase dephosphorylates PGP to form phosphatidylglycerol (PG). Last, cardiolipin synthase catalyzes the synthesis of cardiolipin by transferring a phosphatidyl group from a second CDP-diacylglycerol to PG. It requires a divalent metal cation cofactor. Newly synthesized cardiolipins undergo remodeling, a process carried out by the enzyme tafazzin. A mutated tafazzin gene disrupts this post-synthetic remodeling and causes Barth syndrome (BTHS), an X-linked human disease (PMID: 16973164). BTHS patients seem to lack acyl specificity and consequently, many potential cardiolipin species can exist (PMID: 16226238).

Reactions and transport
1. NADH + Dihydroxyacetone phosphate + Hydrogen Ion => NAD + Glycerol 3-phosphate; catalysed by Glycerol-3-phosphate dehydrogenase [NAD(+)], cytoplasmic (GPD1)
2. Isotridecanoyl-CoA + Glycerol 3-phosphate => Coenzyme A + LPA(i-13:0/0:0); catalysed by Glycerol-3-phosphate acyltransferase 1, mitochondrial (GPAM)
3. LPA(i-13:0/0:0) + Isodocosanoyl-CoA => Coenzyme A + PA(i-13:0/i-22:0); catalysed by 1-acyl-sn-glycerol-3-phosphate acyltransferase epsilon (AGPAT5)
4. Cytidine triphosphate + PA(i-13:0/i-22:0) => CDP-DG(i-13:0/i-22:0) + Pyrophosphate; catalysed by Phosphatidate cytidylyltransferase 2 (CDS2); EC 2.7.7.41
5. CDP-DG(i-13:0/i-22:0) + Glycerol 3-phosphate => Cytidine monophosphate + PGP(i-13:0/i-22:0); catalysed by CDP-diacylglycerol--glycerol-3-phosphate 3-phosphatidyltransferase, mitochondrial (PGS1); EC 2.7.8.5
6. Water + PGP(i-13:0/i-22:0) => PG(i-13:0/i-22:0) + Phosphate; catalysed by Phosphatidylglycerophosphatase and protein-tyrosine phosphatase 1 (PTPMT1)
7. PG(i-13:0/i-22:0) + CDP-DG(a-17:0/i-21:0) => Cytidine monophosphate + CL(i-13:0/i-22:0/a-17:0/i-21:0); catalysed by Cardiolipin synthase (CRLS1)

Linked pathways
Glycolysis via Dihydroxyacetone phosphate

Proteins
Phosphatidate cytidylyltransferase 2 (CDS2, O95674); Cardiolipin synthase (CRLS1, Q9UJA2); CDP-diacylglycerol--glycerol-3-phosphate 3-phosphatidyltransferase, mitochondrial (PGS1, Q32NB8); Glycerol-3-phosphate acyltransferase 1, mitochondrial (GPAM, Q9HCL2); Glycerol-3-phosphate dehydrogenase [NAD(+)], cytoplasmic (GPD1, P21695); Phosphatidylglycerophosphatase and protein-tyrosine phosphatase 1 (PTPMT1, Q8WUK0); 1-acyl-sn-glycerol-3-phosphate acyltransferase epsilon (AGPAT5, Q9NUQ2)

Metabolites
CDP-DG(a-17:0/i-21:0); CDP-DG(i-13:0/i-22:0); CL(i-13:0/i-22:0/a-17:0/i-21:0); Coenzyme A; Cytidine monophosphate; Cytidine triphosphate; Dihydroxyacetone phosphate; Glycerol 3-phosphate; Hydrogen Ion; Isodocosanoyl-CoA; Isotridecanoyl-CoA; LPA(i-13:0/0:0); NAD; NADH; PA(i-13:0/i-22:0); PG(i-13:0/i-22:0); PGP(i-13:0/i-22:0); Phosphate; Pyrophosphate; Water

References
PMID 16678169, PMID 21173190, PMID 22409430, PMID 18238778, PMID 16460752, PMID 24549054, PMID 7772607, PMID 14702039, PMID 17974005